Glycine, serine and threonine metabolism in Christiangramia forsetii KT0803
Subsystem of Gramella_0 (cgj-tang/MAMBO_MCMC_run), a genome-scale metabolic model of Christiangramia forsetii KT0803. It holds 23 reactions and 40 genes.
The model file names no subsystems; reactions are grouped by the subsystem or pathway that their identifiers have in BiGG, VMH, KEGG or MetaCyc, so a group may be only a fragment of its pathway.

1. ATP:L-aspartate 4-phosphotransferase, EC 2.7.2.4
   ATP + L-Aspartate <-> ADP + 4-Phospho-L-aspartate  (cytosol_0)
   Genes: ((fig|411154.11.peg.3390) or (fig|411154.11.peg.1493) or (fig|411154.11.peg.1898)) or (fig|411154.11.peg.2026)

2. L-Aspartate-4-semialdehyde:NADP+ oxidoreductase (phosphorylating), EC 1.2.1.11
   NADPH + H+ + 4-Phospho-L-aspartate -> NADP + Phosphate + L-Aspartate4-semialdehyde  (cytosol_0)
   Genes: (fig|411154.11.peg.3230) or (fig|411154.11.peg.3230)

3. L-Homoserine:NAD+ oxidoreductase, EC 1.1.1.3
   NAD + L-Homoserine <-> NADH + H+ + L-Aspartate4-semialdehyde  (cytosol_0)
   Genes: ((fig|411154.11.peg.312) or (fig|411154.11.peg.1898)) or ((fig|411154.11.peg.312) or (fig|411154.11.peg.1898))

4. L-Homoserine:NADP+ oxidoreductase, EC 1.1.1.3
   NADP + L-Homoserine <-> NADPH + H+ + L-Aspartate4-semialdehyde  (cytosol_0)
   Genes: ((fig|411154.11.peg.312) or (fig|411154.11.peg.1898)) or ((fig|411154.11.peg.312) or (fig|411154.11.peg.1898))

5. ATP:L-homoserine O-phosphotransferase, EC 2.7.1.39
   ATP + L-Homoserine <-> ADP + H+ + O-Phospho-L-homoserine  (cytosol_0)
   Genes: fig|411154.11.peg.1897

6. O phospho L homoserine phosphate lyase adding waterL threonine forming, EC 4.2.3.1, 4.2.99.2
   H2O + O-Phospho-L-homoserine -> Phosphate + L-Threonine  (cytosol_0)
   Genes: fig|411154.11.peg.1896

7. L threonine ammonia lyase 2 oxobutanoate forming, EC 4.3.1.19
   L-Threonine -> NH3 + 2-Oxobutyrate  (cytosol_0)
   Genes: fig|411154.11.peg.2034

8. L cystathionine cysteine lyase deaminating 2 oxobutanoate forming, EC 4.4.1.1
   H2O + Cystathionine <-> NH3 + L-Cysteine + 2-Oxobutyrate  (cytosol_0)
   Genes: (fig|411154.11.peg.3320) or (fig|411154.11.peg.736)

9. L serine hydro lyase adding hydrogen sulfide L cysteine forming, EC 4.2.1.22
   L-Serine + H+ + H2S <-> H2O + L-Cysteine  (cytosol_0)
   Genes: (fig|411154.11.peg.2314) or (fig|411154.11.peg.1728)

10. L-Arginine:glycine amidinotransferase, EC 2.1.4.1
   Glycine + L-Arginine <-> Ornithine + Glycocyamine  (cytosol_0)
   Genes: (fig|411154.11.peg.675) or (fig|411154.11.peg.2181)

11. O phospho L serine phosphohydrolase, EC 3.1.3.3
   H2O + phosphoserine -> Phosphate + L-Serine  (cytosol_0)
   Genes: fig|411154.11.peg.709

12. L-serine ammonia-lyase, EC 4.2.1.13, 4.3.1.17, 4.3.1.19
   L-Serine -> NH3 + Pyruvate  (cytosol_0)
   Genes: (fig|411154.11.peg.2008) and (fig|411154.11.peg.2008)

13. 5,10-Methylenetetrahydrofolate:glycine hydroxymethyltransferase, EC 2.1.2.1
   H2O + Glycine + 5-10-Methylenetetrahydrofolate <-> L-Serine + Tetrahydrofolate  (cytosol_0)
   Genes: (fig|411154.11.peg.2186) or (fig|411154.11.peg.532)

14. L serine hydro lyase adding 1 C indol 3 ylglycerol 3 phosphate L tryptophan and glyceraldehyde 3 phosphate forming, EC 4.2.1.20
   L-Serine + Indoleglycerol phosphate -> H2O + L-Tryptophan + Glyceraldehyde3-phosphate  (cytosol_0)
   Genes: ((fig|411154.11.peg.2579) and (fig|411154.11.peg.2578)) or (fig|411154.11.peg.3113)

15. S aminomethyldihydrolipoylprotein 6S tetrahydrofolate aminomethyltransferase ammonia forming, EC 2.1.2.10
   Tetrahydrofolate + S-Aminomethyldihydrolipoylprotein -> NH3 + 5-10-Methylenetetrahydrofolate + Dihydrolipolprotein  (cytosol_0)
   Genes: ((fig|411154.11.peg.1444) and (fig|411154.11.peg.177)) or (fig|411154.11.peg.3259)

16. dihydrolipoylprotein:NAD+ oxidoreductase, EC 1.8.1.4
   NAD + Dihydrolipolprotein <-> NADH + H+ + Lipoylprotein  (cytosol_0)
   Genes: ((fig|411154.11.peg.1801) or (fig|411154.11.peg.2088) or (fig|411154.11.peg.1156)) or ((fig|411154.11.peg.2778) and (fig|411154.11.peg.177)) or ((fig|411154.11.peg.177) and unknown genes

17. glycine lipoylprotein oxidoreductase decarboxylating and acceptor aminomethylating, EC 1.4.4.2
   Glycine + H+ + Lipoylprotein -> CO2 + S-Aminomethyldihydrolipoylprotein  (cytosol_0)
   Genes: fig|411154.11.peg.2778

18. rxn12191, EC 1.1.1.-, 1.1.1.1
   NADP + Choline <-> NADPH + H+ + Betaine aldehyde  (cytosol_0)
   Genes: (fig|411154.11.peg.2010) or (fig|411154.11.peg.1652) or (fig|411154.11.peg.735)

19. choline dehydrogenase, EC 1.1.1.1
   NAD + Choline <-> NADH + H+ + Betaine aldehyde  (cytosol_0)
   Genes: (fig|411154.11.peg.735) or (fig|411154.11.peg.2010) or (fig|411154.11.peg.1652)

20. 3-Phospho-D-glycerate:NAD+ 2-oxidoreductase, EC 1.1.1.95
   NAD + 3-Phosphoglycerate <-> NADH + H+ + 3-Phosphonooxypyruvate  (cytosol_0)
   Genes: (fig|411154.11.peg.3385) or (fig|411154.11.peg.1415) or (fig|411154.11.peg.305) or (fig|411154.11.peg.709)

21. 3-Phosphoserine:2-oxoglutarate aminotransferase, EC 2.6.1.52
   2-Oxoglutarate + phosphoserine <-> L-Glutamate + 3-Phosphonooxypyruvate  (cytosol_0)
   Genes: fig|411154.11.peg.1416

22. D-serine ammonia-lyase, EC 4.3.1.18
   D-Serine -> NH3 + Pyruvate  (cytosol_0)
   Genes: fig|411154.11.peg.303

23. Acetyl CoA glycine C acetyltransferase, EC 2.3.1.29
   Acetyl-CoA + Glycine <-> CoA + L-2-Amino-acetoacetate  (cytosol_0)
   Genes: (fig|411154.11.peg.1324) or (fig|411154.11.peg.1727) or (fig|411154.11.peg.3253)